Cardiolipin Biosynthesis CL(i-15:0/19:0/25:0/a-25:0) (PW247561)

Organism: Homo sapiens
Category: Metabolic

Description:
Cardiolipin (CL) is an important component of the inner mitochondrial membrane where it constitutes about 20% of the total lipid composition. It is essential for the optimal function of numerous enzymes that are involved in mitochondrial energy metabolism (Wikipedia). Cardiolipin biosynthesis occurs mainly in the mitochondria, but there also exists an alternative synthesis route for CDP-diacylglycerol that takes place in the endoplasmic reticulum. This second route may supplement this pathway. All membrane-localized enzymes are coloured dark green in the image. First, dihydroxyacetone phosphate (or glycerone phosphate) from glycolysis is used by the cytosolic enzyme glycerol-3-phosphate dehydrogenase [NAD(+)] to synthesize sn-glycerol 3-phosphate. Second, the mitochondrial outer membrane enzyme glycerol-3-phosphate acyltransferase esterifies an acyl-group to the sn-1 position of sn-glycerol 3-phosphate to form 1-acyl-sn-glycerol 3-phosphate (lysophosphatidic acid or LPA). Third, the enzyme 1-acyl-sn-glycerol-3-phosphate acyltransferase converts LPA into phosphatidic acid (PA or 1,2-diacyl-sn-glycerol 3-phosphate) by esterifying an acyl-group to the sn-2 position of the glycerol backbone. PA is then transferred to the inner mitochondrial membrane to continue cardiolipin synthesis. Fourth, magnesium-dependent phosphatidate cytidylyltransferase catalyzes the conversion of PA into CDP-diacylglycerol. Fifth, CDP-diacylglycerol--glycerol-3-phosphate 3-phosphatidyltransferase synthesizes phosphatidylglycerophosphate (PGP). Sixth, phosphatidylglycerophosphatase and protein-tyrosine phosphatase dephosphorylates PGP to form phosphatidylglycerol (PG). Last, cardiolipin synthase catalyzes the synthesis of cardiolipin by transferring a phosphatidyl group from a second CDP-diacylglycerol to PG. It requires a divalent metal cation cofactor.

Reactions among these elements:
1. Dihydroxyacetone phosphate + NADH => Glycerol 3-phosphate + NAD; catalysed by Glycerol-3-phosphate dehydrogenase [NAD(+)], cytoplasmic (GPD1)
2. Isopentadecanoyl-CoA + Glycerol 3-phosphate => Coenzyme A + LysoPA(i-15:0/0:0); catalysed by Glycerol-3-phosphate acyltransferase

Proteins:
Glycerol-3-phosphate dehydrogenase [NAD(+)], cytoplasmic (GPD1, P21695); 1-Acyl-sn-glycerol-3-phosphate acyltransferase epsilon (AGPAT5, Q9NUQ2); Phosphatidate cytidylyltransferase 2 (CDS2, O95674); CDP-diacylglycerol--glycerol-3-phosphate 3-phosphatidyltransferase, mitochondrial (PGS1, Q32NB8); Phosphatidylglycerophosphatase and protein-tyrosine phosphatase 1 (PTPMT1, Q8WUK0); Cardiolipin synthase (CRLS1, Q9UJA2); Glycerol-3-phosphate acyltransferase

Genes in the diagram:
GPAM

Metabolites:
Coenzyme A; Cytidine monophosphate; Cytidine triphosphate; Dihydroxyacetone phosphate; Glycerol 3-phosphate; Hydrogen Ion; Isopentadecanoyl-CoA; LysoPA(i-15:0/0:0); NAD; NADH; Nonadecanoyl-CoA; PG(16:0/16:0); Phosphate; Pyrophosphate; Water

References:
PMID 16678169, PMID 21173190, PMID 22409430, PMID 16460752